One subsystem of 927787.3 (emmamglass/ProbioticsAndWomensHealth), a genome-scale metabolic model of Microbulbifer mangrovi: 3 reactions and 2 genes.
The model file names no subsystems; reactions are grouped by the subsystem or pathway that their identifiers have in BiGG, VMH, KEGG or MetaCyc, so a group may be only a fragment of its pathway.
The model names genes by KEGG entries, such as mhyd:GTQ55_12780. These are probably homologs, not this organism's own genes.

reaction | equation | compartment | EC | gene rule | PMID
Plasmanylcholine 2-acylhydrolase | 1-Radyl-2-acyl-sn-glycero-3-phosphocholine + H2O ⇌ 1-Alkyl-sn-glycero-3-phosphocholine + Carboxylic acid + H+ | cytosol | 3.1.1.4 | mhyd:GTQ55_12780 | -
Plasmenylethanolamine 2-acylhydrolase | Plasmenylethanolamine + H2O ⇌ 1-Alkenylglycerophosphoethanolamine + Carboxylic acid + H+ | cytosol | 3.1.1.4 | mhyd:GTQ55_12780 | -
R07385 | H2O + Plasmenylethanolamine ⇌ 2-Acyl-1-(1-alkenyl)-sn-glycero-3-phosphate + H+ + Aminoethanol | cytosol | 3.1.4.4 | pfg:AB870_00235 | -

Subsystem: Ether lipid metabolism